One subsystem of 192222.6 (emmamglass/ProbioticsAndWomensHealth), a genome-scale metabolic model of Campylobacter jejuni subsp. jejuni NCTC 11168 = ATCC 700819: 8 reactions and 7 genes.
The model file names no subsystems; reactions are grouped by the subsystem or pathway that their identifiers have in BiGG, VMH, KEGG or MetaCyc, so a group may be only a fragment of its pathway.
Gene identifiers with a prefix, such as cje:Cj0688, appear to be sequence matches in KEGG and can belong to other species.

1. ATP:propanoate adenyltransferase, EC 6.2.1.1, 6.2.1.17
   Propionate + ATP → Propionyladenylate + PPi  (cytosol)
   Genes: cje:Cj1537c

2. Propionyladenylate:Coa Propionyltransferase, EC 6.2.1.1, 6.2.1.17
   CoA + Propionyladenylate ⇌ AMP + H+ + Propionyl-CoA  (cytosol)
   Genes: cje:Cj1537c

3. PTAALT-RXN, EC 2.3.1.-, 2.3.1.222, 2.3.1.8
   Propionyl-CoA + Phosphate ⇌ Propionyl phosphate + CoA  (cytosol)
   Genes: cje:Cj0688

4. ATP:propanoate phosphotransferase, EC 2.7.2.1, 2.7.2.15
   ATP + Propionate ⇌ ADP + Propionyl phosphate  (cytosol)
   Genes: cje:Cj0689

5. 1-Aminocyclopropane-1-Carboxylate Deaminase, EC 3.5.99.7, 4.1.99.4-
   1-Aminocyclopropane-1-carboxylate + H2O ⇌ NH3 + 2-Oxobutyrate  (cytosol)
   Genes: cje:Cj0600

6. 2-Hydroxybutyrate:NAD+ oxidoreductase, EC 1.1.1.27
   2-Hydroxybutyrate + NAD ⇌ NADH + H+ + 2-Oxobutyrate  (cytosol)
   Genes: cje:Cj1167

7. 2-Hydroxybutane-1,2,3-tricarboxylate hydro-lyase, EC 4.2.1.79
   2-Methylcitrate ⇌ cis-2-Methylaconitate + H2O  (cytosol)
   Genes: ape:APE_2147.1

8. 2-Methylisocitrate Dehydratase, EC 4.2.1.99
   H2O + cis-2-Methylaconitate ⇌ Methylisocitrate  (cytosol)
   Genes: cje:Cj0835c

Genes: cje:Cj0688, cje:Cj1537c, cje:Cj0600, cje:Cj0689, ape:APE_2147.1, cje:Cj0835c, cje:Cj1167

Subsystem: Propanoate metabolism